De Novo Triacylglycerol Biosynthesis TG(18:4(6Z,9Z,12Z,15Z)/14:0/22:5(7Z,10Z,13Z,16Z,19Z)) (PW140450)

Organism: Mus musculus
Category: Metabolic
Propagated by homology from PW026646

Summary
A triglyceride (TG, triacylglycerol, TAG, or triacylglyceride) is an ester derived from glycerol and three fatty acids. Triglycerides are the main constituents of body fat in humans and other animals, as well as vegetable fat. They are also present in the blood to enable the bidirectional transference of adipose fat and blood glucose from the liver, and are a major component of human skin oils. (Wikipedia) De novo biosynthesis of triglycerides is also known as the phosphatidic acid pathway, and it is mainly associated with the liver and adipose tissue. All membrane-localized enzymes are coloured dark green in the image. First, dihydroxyacetone phosphate (or glycerone phosphate) from glycolysis is used by the cytosolic enzyme glycerol-3-phosphate dehydrogenase [NAD(+)] to synthesize sn-glycerol 3-phosphate. Second, the mitochondrial outer membrane enzyme glycerol-3-phosphate acyltransferase esterifies an acyl-group to the sn-1 position of sn-glycerol 3-phosphate to form 1-acyl-sn-glycerol 3-phosphate (lysophosphatidic acid or LPA). The next three steps are localized to the endoplasmic reticulum membrane. The enzyme 1-acyl-sn-glycerol-3-phosphate acyltransferase converts LPA into phosphatidic acid (1,2-diacyl-sn-glycerol 3-phosphate) by esterifying an acyl-group to the sn-2 position of the glycerol backbone. Next, magnesium-dependent phosphatidate phosphatase catalyzes the conversion of phosphatidic acid into diacylglycerol. Last, the enzyme diacylglycerol O-acyltransferase synthesizes triacylglycerol from diacylglycerol and a fatty acyl-CoA.

Reactions among these elements
1. Dihydroxyacetone phosphate + NADH => Glycerol 3-phosphate + NAD; catalysed by Glycerol-3-phosphate dehydrogenase [NAD(+)], cytoplasmic (Gpd1)
2. Stearidonoyl-CoA + Glycerol 3-phosphate => Coenzyme A + LysoPA(18:4(6Z,9Z,12Z,15Z)/0:0); catalysed by Glycerol-3-phosphate acyltransferase (Gpam)
3. LysoPA(18:4(6Z,9Z,12Z,15Z)/0:0) + Tetradecanoyl-CoA  => Coenzyme A + PA(18:4(6Z,9Z,12Z,15Z)/14:0); catalysed by 1-Acyl-sn-glycerol-3-phosphate acyltransferase
4. PA(18:4(6Z,9Z,12Z,15Z)/14:0) + Water => DG(18:4(6Z,9Z,12Z,15Z)/14:0/0:0) + Phosphate; catalysed by Phosphatidate phosphatase
5. DG(18:4(6Z,9Z,12Z,15Z)/14:0/0:0) + Clupanodonoyl-CoA => TG(18:4(6Z,9Z,12Z,15Z)/14:0/22:5(7Z,10Z,13Z,16Z,19Z)) + Coenzyme A; catalysed by Diacylglycerol O-acyltransferase

Proteins
Glycerol-3-phosphate dehydrogenase [NAD(+)], cytoplasmic (Gpd1, P13707); Glycerol-3-phosphate dehydrogenase [NAD(+)], cytoplasmic (Gpd1, Q5DTS5); Glycerol-3-phosphate acyltransferase; 1-acyl-sn-glycerol-3-phosphate acyltransferase

Genes in the diagram
Gpam, Agpat1, Lpin1, Dgat1

Metabolites
Clupanodonoyl-CoA; Coenzyme A; DG(18:4(6Z,9Z,12Z,15Z)/14:0/0:0); Dihydroxyacetone phosphate; Glycerol 3-phosphate; Hydrogen Ion; LysoPA(18:4(6Z,9Z,12Z,15Z)/0:0); NAD; NADH; PA(18:4(6Z,9Z,12Z,15Z)/14:0); Phosphate; Stearidonoyl-CoA; Tetradecanoyl-CoA ; TG(18:4(6Z,9Z,12Z,15Z)/14:0/22:5(7Z,10Z,13Z,16Z,19Z)); Water